Pantoea_agglomerans_299R_SEED_model (roschlec/phdproject): Methane metabolism
Organism: Pantoea agglomerans 299R
5 reactions and 9 genes.
The model file names no subsystems; reactions are grouped by the subsystem or pathway that their identifiers have in BiGG, VMH, KEGG or MetaCyc, so a group may be only a fragment of its pathway.

1. S-(hydroxymethyl)glutathione dehydrogenase (rxn04792_c0), EC 1.-.-.-, 1.1.1.284
   NAD + S-(Hydroxymethyl)glutathione <-> NADH + H+ + S-Formylglutathione  (cytosol_0)
   Genes: fig|6666666.267997.peg.3393

2. D arabino hex 3 ulose 6 phosphate isomerase (rxn03644_c0), EC 5.3.1.27
   D-arabino-6-Phospho-hex-3-ulose <-> D-fructose-6-phosphate  (cytosol_0)
   Genes: fig|6666666.267997.peg.751

3. ATP:D-fructose-6-phosphate 1-phosphotransferase (rxn00545_c0), EC 2.7.1.11
   ATP + D-fructose-6-phosphate <-> ADP + H+ + D-fructose-1,6-bisphosphate  (cytosol_0)
   Genes: fig|6666666.267997.peg.1822 or fig|6666666.267997.peg.3032

4. D-Fructose-1,6-bisphosphate 1-phosphohydrolase (rxn00549_c0), EC 3.1.3.11
   H2O + D-fructose-1,6-bisphosphate -> Phosphate + D-fructose-6-phosphate  (cytosol_0)
   Genes: fig|6666666.267997.peg.1813 or fig|6666666.267997.peg.4078 or fig|6666666.267997.peg.1336

5. D fructose 1 6 bisphosphate D glyceraldehyde 3 phosphate lyase glycerone phosphate forming (rxn00786_c0), EC 4.1.2.13
   D-fructose-1,6-bisphosphate <-> Glycerone-phosphate + Glyceraldehyde3-phosphate  (cytosol_0)
   Genes: fig|6666666.267997.peg.1629 or fig|6666666.267997.peg.2677

Genes: fig|6666666.267997.peg.1822, fig|6666666.267997.peg.3032, fig|6666666.267997.peg.3393, fig|6666666.267997.peg.1813, fig|6666666.267997.peg.4078, fig|6666666.267997.peg.1336, fig|6666666.267997.peg.1629, fig|6666666.267997.peg.2677, fig|6666666.267997.peg.751